Transport [c, er] in Saccharomyces cerevisiae S288C
Subsystem of The Consensus Genome-Scale Metabolic Model of Yeast (vttresearch/Comp2GPR), a genome-scale metabolic model of Saccharomyces cerevisiae S288C. It holds 30 reactions and 6 genes.

reaction | equation | compartment | EC | gene rule | PMID
r_1562: 1D-myo-inositol 1-phosphate transport | 1D-myo-inositol 1-phosphate [endoplasmic reticulum] ⇌ 1D-myo-inositol 1-phosphate [cytoplasm] | several | - | - | -
r_1645: ADP transport | ADP [cytoplasm] ⇌ ADP [endoplasmic reticulum] | several | - | - | -
r_1661: ATP transport | ATP [cytoplasm] ⇌ ATP [endoplasmic reticulum] | several | - | - | -
r_1691: CO2 transport | CO2 [cytoplasm] ⇌ CO2 [endoplasmic reticulum] | several | - | - | -
r_1698: coenzyme A transport | CoA [cytoplasm] ⇌ CoA [endoplasmic reticulum] | several | - | - | -
r_1748: dolichol phosphate transport | dolichyl phosphate [cytoplasm] ⇌ dolichyl phosphate [endoplasmic reticulum] | several | - | - | -
r_1754: ergosta-5,6,22,24,(28)-tetraen-3beta-ol transport | ergosta-5,7,22,24(28)-tetraen-3beta-ol [cytoplasm] ⇌ ergosta-5,7,22,24(28)-tetraen-3beta-ol [endoplasmic reticulum] | several | - | - | -
r_1758: ergosterol transport | ergosterol [endoplasmic reticulum] ⇌ ergosterol [cytoplasm] | several | - | - | -
r_1825: H+ diffusion | H+ [cytoplasm] ⇌ H+ [endoplasmic reticulum] | several | - | - | -
r_1833: hexacosanoyl-CoA transport | hexacosanoyl-CoA [cytoplasm] ⇌ hexacosanoyl-CoA [endoplasmic reticulum] | several | - | - | -
r_1907: L-serine transport | L-serine [cytoplasm] ⇌ L-serine [endoplasmic reticulum] | several | - | GAP1 | -
r_1932: mannan transport | mannan [cytoplasm] ⇌ mannan [endoplasmic reticulum] | several | - | - | -
r_1963: NADP(+) transport | NADP(+) [cytoplasm] ⇌ NADP(+) [endoplasmic reticulum] | several | - | - | -
r_1964: NADPH transport | NADPH [cytoplasm] ⇌ NADPH [endoplasmic reticulum] | several | - | - | -
r_1977: O2 transport | oxygen [cytoplasm] ⇌ oxygen [endoplasmic reticulum] | several | - | - | -
r_1995: palmitoyl-CoA transport | palmitoyl-CoA [cytoplasm] ⇌ palmitoyl-CoA [endoplasmic reticulum] | several | - | - | -
r_2053: squalene transport | squalene [cytoplasm] ⇌ squalene [endoplasmic reticulum] | several | - | - | -
r_2054: squalene-2,3-epoxide transport | (S)-2,3-epoxysqualene [endoplasmic reticulum] ⇌ (S)-2,3-epoxysqualene [cytoplasm] | several | - | - | -
r_2063: tetracosanoyl-CoA transport | tetracosanoyl-CoA [cytoplasm] ⇌ tetracosanoyl-CoA [endoplasmic reticulum] | several | - | - | -
r_2094: water diffusion | H2O [cytoplasm] ⇌ H2O [endoplasmic reticulum] | several | - | AQY2 or AQY1 | -
r_4055: long-chain base transport | long-chain base backbone [endoplasmic reticulum] → long-chain base backbone [cytoplasm] | several | - | - | -
r_4056: long-chain base phosphate transport | long-chain base phosphate backbone [endoplasmic reticulum] → long-chain base phosphate backbone [cytoplasm] | several | - | - | -
r_4181: Manganese-transporting ATPase 1 (EC 3.6.3.-) | ATP [cytoplasm] + H2O [cytoplasm] + Mn(2+) [cytoplasm] ⇌ ADP [cytoplasm] + H+ [cytoplasm] + phosphate [cytoplasm] + Mn(2+) [endoplasmic reticulum] | several | 3.6.3.- | SPF1 | -
r_4194: Zinc transporter YKE4 | Zn(2+) [cytoplasm] ⇌ Zn(2+) [endoplasmic reticulum] | several | - | YKE4 | -
r_4329: Putative sulfate transporter YPR003C | sulphate [cytoplasm] ⇌ sulphate [endoplasmic reticulum] | several | - | YPR003C | -
r_4602: acetate transport | acetate [cytoplasm] ⇌ acetate [endoplasmic reticulum] | several | - | - | -
r_4606: O-phosphoethanolamine transport | H+ [cytoplasm] + O-phosphoethanolamine [cytoplasm] ⇌ H+ [endoplasmic reticulum] + O-phosphoethanolamine [endoplasmic reticulum] | several | - | - | -
r_4616: UMP transport | UMP [cytoplasm] ⇌ UMP [endoplasmic reticulum] | several | - | - | -
r_4618: glutathione transport | glutathione [cytoplasm] ⇌ glutathione [endoplasmic reticulum] | several | - | - | -
r_4627: UDP-D-glucose transport | UDP-D-glucose [cytoplasm] ⇌ UDP-D-glucose [endoplasmic reticulum] | several | - | - | -